A KEGG organism pathway
Organism: Methylorubrum extorquens CM4 (Prokaryotes > Bacteria > Alphaproteobacteria > Methylorubrum)
Projected from a reference pathway through KEGG orthologs, so not all of it need apply to this organism.

## Reactions
* 1-Acyl-sn-glycerol 3-phosphate => Phosphatidate. Phosphatidate + CoA <=> 1-Acyl-sn-glycerol 3-phosphate + Acyl-CoA (R02241, EC 2.3.1.51). Catalysed by 1-acyl-sn-glycerol-3-phosphate acyltransferase: Mchl_2092.
* Glycerol => sn-Glycerol 3-phosphate. ATP + Glycerol <=> ADP + sn-Glycerol 3-phosphate (R00847, EC 2.7.1.30). Catalysed by glycerol kinase: Mchl_4433.
* Acyl phosphate + sn-Glycerol 3-phosphate => 1-Acyl-sn-glycerol 3-phosphate. Acyl phosphate + sn-Glycerol 3-phosphate <=> 1-Acyl-sn-glycerol 3-phosphate + Orthophosphate (R12241, EC 2.3.1.275). Catalysed by acyl phosphate:glycerol-3-phosphate acyltransferase: Mchl_3637.
* 1,2-Diacyl-sn-glycerol => Phosphatidate. ATP + 1,2-Diacyl-sn-glycerol <=> ADP + Phosphatidate (R02240, EC 2.7.1.107). Catalysed by diacylglycerol kinase (ATP): Mchl_3537.
* 1,2-Diacyl-sn-glycerol => 1,2-Diacyl-3-alpha-D-glucosyl-sn-glycerol. UDP-glucose + 1,2-Diacyl-sn-glycerol <=> UDP + 1,2-Diacyl-3-alpha-D-glucosyl-sn-glycerol (R10850, EC 2.4.1.337). Catalysed by 1,2-diacylglycerol 3-alpha-glucosyltransferase/glucuronosyltransferase: Mchl_2129.
* D-Glycerate => 2-Phospho-D-glycerate. D-Glycerate + ATP <=> 2-Phospho-D-glycerate + ADP (R08572, EC 2.7.1.165). Catalysed by glycerate 2-kinase: Mchl_5683, Mchl_2974, Mchl_1042.
* Glycerol <=> D-Glyceraldehyde. Glycerol + NADP+ <=> D-Glyceraldehyde + NADPH + H+ (R01041, EC 1.1.1.2). Catalysed by alcohol dehydrogenase (NADP+): Mchl_5513.
* Acyl-[acyl-carrier protein] => Acyl phosphate. Acyl-[acyl-carrier protein] + Orthophosphate <=> Acyl phosphate + Acyl-carrier protein (R12240, EC 2.3.1.274). Catalysed by phosphate acyltransferase: Mchl_2328.

This pathway is Glycerolipid metabolism - Methylorubrum extorquens CM4.
KEGG pathway mch00561
Class: Metabolism > Lipid metabolism
